One subsystem of Path2Models BMID000000142325, a genome-scale metabolic model of Listeria monocytogenes serotype 4a (strain M7): 12 reactions and 20 genes.
The model assigns no subsystems; reactions are grouped by the KEGG pathway of their KEGG reaction, so a group may be only a fragment of its pathway. Arrows are two-way because the pipeline did not curate directions.

reaction | equation | compartment | EC | gene rule | PMID
acetyl-CoA:acetoacetyl-CoA C-acetyltransferase (thioester-hydrolysing, carboxymethyl-forming) | H(+) + CoA + (3S)-3-hydroxy-3-methylglutaryl-CoA(5-) <-> acetoacetyl-CoA(4-) + H2O + acetyl-CoA(4-) | intracellular | 2.3.3.10, 4.1.3.5 | LMM7_1502 | -
Acetyl-CoA:acetyl-CoA C-acetyltransferase | CoA + acetoacetyl-CoA(4-) <-> 2 acetyl-CoA(4-) | intracellular | 2.3.1.16, 2.3.1.9 | LMM7_1501 | -
Acetyl-CoA:formate C-acetyltransferase | CoA + pyruvate <-> acetyl-CoA(4-) + formate | intracellular | 1.97.1.4, 2.3.1.54 | LMM7_1492 or LMM7_2010 or LMM7_1082 or LMM7_1083 or LMM7_1084 or LMM7_1085 or LMM7_1456 | -
pyruvate:ferredoxin 2-oxidoreductase (CoA-acetylating) | H(+) + CO(2) + reduced ferredoxin + acetyl-CoA(4-) <-> CoA + oxidized ferredoxin + pyruvate | intracellular | 1.2.7.-, 1.2.7.1 | LMM7_1082 or LMM7_1083 or LMM7_1084 or LMM7_1085 or LMM7_1456 or LMM7_1492 or LMM7_2010 or LMM7_0858 | -
pyruvate:pyruvate acetaldehydetransferase (decarboxylating) | H(+) + 2 pyruvate <-> CO(2) + 2-acetyllactate | intracellular | 2.2.1.6, 4.1.3.18 | LMM7_2072 or LMM7_2073 or LMM7_2094 | -
2-Acetolactate carboxy-lyase | H(+) + 2-acetyllactate <-> CO(2) + (R)-acetoin | intracellular | 4.1.1.5 | LMM7_2080 | -
L-glutamate 1-carboxy-lyase (4-aminobutanoate-forming) | H(+) + L-glutamate <-> CO(2) + 4-aminobutanoate | intracellular | 4.1.1.15, 4.1.1.19 | LMM7_2404 or LMM7_2474 | -
Succinate-semialdehyde:NAD+ oxidoreductase | 2 H(+) + NADH(2-) + succinate(2-) <-> 4-oxobutanoate + H2O + NAD(+) | intracellular | 1.2.1.16, 1.2.1.24 | LMM7_0950 | -
butanal:NAD+ oxidoreductase (CoA-acylating) | H(+) + NADH(2-) + butanoyl-CoA <-> butanal + CoA + NAD(+) | intracellular | 1.2.1.10, 1.2.1.57 | LMM7_1726 | -
Succinate-semialdehyde:NADP+ oxidoreductase | 2 H(+) + succinate(2-) + NADPH <-> 4-oxobutanoate + H2O + NADP(+) | intracellular | 1.2.1.16, 1.2.1.79 | LMM7_0950 | -
ATP:butanoate 1-phosphotransferase | ATP + butyrate <-> butanoyl phosphate(2-) + ADP | intracellular | 2.7.2.7 | LMM7_1455 | -
Succinate:ubiquinone oxidoreductase | succinate(2-) + Ubiquinone <-> Ubiquinol + fumarate(2-) | intracellular | 1.3.5.1 | LMM7_0384 | -

Genes: LMM7_1501, LMM7_1502, LMM7_0950, LMM7_2404, LMM7_2474, LMM7_2072, LMM7_2073, LMM7_2094, LMM7_1492, LMM7_2010, LMM7_1082, LMM7_1083, LMM7_1084, LMM7_1085, LMM7_1456, LMM7_1726, LMM7_1455, LMM7_2080, LMM7_0858, LMM7_0384

Subsystem: Butanoate metabolism